Pathway: Vitamin B6 metabolism - Escherichia coli O78:H11:K80 H10407 (ETEC)
KEGG pathway elh00750
Organism: Escherichia coli O78:H11:K80 H10407 (ETEC) (Prokaryotes > Bacteria > Enterobacteria > Escherichia)
The steps and any description are KEGG's general ones. This genome's genes are matched to them by orthology.
Class: Metabolism > Metabolism of cofactors and vitamins

Pyridoxal phosphate biosynthesis, erythrose-4P => pyridoxal-P (module M00124, complete in this genome):
(1) D-Erythrose 4-phosphate <=> 4-Phospho-D-erythronate. D-Erythrose 4-phosphate + NAD+ + H2O <=> 4-Phospho-D-erythronate + NADH + H+ (R01825, EC 1.2.1.72). Catalysed by D-erythrose 4-phosphate dehydrogenase: ETEC_3119.
(2) 4-Phospho-D-erythronate <=> 2-Oxo-3-hydroxy-4-phosphobutanoate. 4-Phospho-D-erythronate + NAD+ <=> 2-Oxo-3-hydroxy-4-phosphobutanoate + NADH + H+ (R04210, EC 1.1.1.290). Catalysed by erythronate-4-phosphate dehydrogenase: ETEC_2456.
(3) 2-Oxo-3-hydroxy-4-phosphobutanoate <=> O-Phospho-4-hydroxy-L-threonine. O-Phospho-4-hydroxy-L-threonine + 2-Oxoglutarate <=> 2-Oxo-3-hydroxy-4-phosphobutanoate + L-Glutamate (R05085, EC 2.6.1.52). Catalysed by phosphoserine aminotransferase: ETEC_0975.
(4) O-Phospho-4-hydroxy-L-threonine => 2-Amino-3-oxo-4-phosphonooxybutyrate. O-Phospho-4-hydroxy-L-threonine + NAD+ <=> 2-Amino-3-oxo-4-phosphonooxybutyrate + NADH + H+ (R05681, EC 1.1.1.262). Catalysed by 4-hydroxythreonine-4-phosphate dehydrogenase: ETEC_0052.
(5) 2-Amino-3-oxo-4-phosphonooxybutyrate => 3-Amino-2-oxopropyl phosphate. 2-Amino-3-oxo-4-phosphonooxybutyrate <=> 3-Amino-2-oxopropyl phosphate + CO2 (R07406, EC 1.1.1.262). Catalysed by 4-hydroxythreonine-4-phosphate dehydrogenase: ETEC_0052.
(6) 3-Amino-2-oxopropyl phosphate => Pyridoxine phosphate. 3-Amino-2-oxopropyl phosphate + 1-Deoxy-D-xylulose 5-phosphate <=> Pyridoxine phosphate + Orthophosphate + 2 H2O (R05838, EC 2.6.99.2). Catalysed by pyridoxine 5-phosphate synthase: ETEC_2777.
(7) Pyridoxine phosphate => Pyridoxal phosphate. Pyridoxine phosphate + Oxygen <=> Hydrogen peroxide + Pyridoxal phosphate (R00278, EC 1.4.3.5). Catalysed by pyridoxamine 5'-phosphate oxidase: ETEC_1673.

Further reactions:
  O-Phospho-4-hydroxy-L-threonine => 4-Hydroxy-L-threonine. O-Phospho-4-hydroxy-L-threonine + H2O <=> 4-Hydroxy-L-threonine + Orthophosphate (R05086, EC 4.2.3.1). Catalysed by threonine synthase: ETEC_0004.
  Pyridoxine <=> Pyridoxal. Pyridoxine + NADP+ <=> Pyridoxal + NADPH + H+ (R01708, EC 1.1.1.65). Catalysed by pyridoxine 4-dehydrogenase: ETEC_1478.
  Pyridoxal => Pyridoxal phosphate. ATP + Pyridoxal <=> ADP + Pyridoxal phosphate (R00174, EC 2.7.1.35). Catalysed by pyridoxine kinase: ETEC_1671, ETEC_2531.
  Pyridoxine <=> Pyridoxal. Pyridoxine + Oxygen <=> Pyridoxal + Hydrogen peroxide (R01711, EC 1.4.3.5). Catalysed by pyridoxamine 5'-phosphate oxidase: ETEC_1673.
  Pyridoxine => Pyridoxine phosphate. ATP + Pyridoxine <=> ADP + Pyridoxine phosphate (R01909, EC 2.7.1.35). Catalysed by pyridoxine kinase: ETEC_1671, ETEC_2531.
  Pyridoxamine phosphate => Pyridoxal phosphate. Pyridoxamine phosphate + H2O + Oxygen <=> Pyridoxal phosphate + Ammonia + Hydrogen peroxide (R00277, EC 1.4.3.5). Catalysed by pyridoxamine 5'-phosphate oxidase: ETEC_1673.
  Pyridoxamine <=> Pyridoxal. Pyridoxamine + H2O + Oxygen <=> Pyridoxal + Ammonia + Hydrogen peroxide (R01710, EC 1.4.3.5). Catalysed by pyridoxamine 5'-phosphate oxidase: ETEC_1673.
  Pyridoxamine => Pyridoxamine phosphate. ATP + Pyridoxamine <=> ADP + Pyridoxamine phosphate (R02493, EC 2.7.1.35). Catalysed by pyridoxine kinase: ETEC_1671, ETEC_2531.

Modules complete in this genome:
  Pyridoxal phosphate biosynthesis, erythrose-4P => pyridoxal-P (M00124)
